# Biosynthesis of enediyne antibiotics - Micromonospora sp. B006
KEGG pathway micb01059
Organism: Micromonospora sp. B006 (Prokaryotes > Bacteria > Actinomycetota > Micromonospora)
Projected from a reference pathway through KEGG orthologs, so not all of it need apply to this organism.
Class: Metabolism > Metabolism of terpenoids and polyketides

Enediyne natural products are potent antitumor antibiotics produced by a variety of Actinomycetes. Enediyne has a unique structure consisting of three building blocks: aromatic, sugar and enediyne core. The enediyne core contains two acetylenic groups conjugated to a double bond in a 9- or 10-membered ring, and it is synthesized by an iterative type I polyketide synthase and other tailoring proteins. The 10-membered enediyne such as calicheamicin also contains an allylic trisulfide group, which acts as a trigger for diradical formation. This diagram shows the biosynthesis of C-1027, maduropeptin, neocarzinostatin, kedarcidin and calicheamicin. Some aromatic moieties are synthesized via iterative type I polyketide synthases, and others are derived from chorismate and aromatic amino acids such as tyrosine and azatyrosine. Finally, the aromatic and sugar building blocks are attached to the enediyne core by acyltransferases, condensation enzymes and glucosyltransferases.

[Reactions]
  2,7-Dihydroxy-5-methyl-1-naphthoate => 2-Hydroxy-7-methoxy-5-methyl-1-naphthoate. S-Adenosyl-L-methionine + 2,7-Dihydroxy-5-methyl-1-naphthoate <=> S-Adenosyl-L-homocysteine + 2-Hydroxy-7-methoxy-5-methyl-1-naphthoate (R10963, EC 2.1.1.303). Catalysed by 2,7-dihydroxy-5-methyl-1-naphthoate 7-O-methyltransferase: MicB006_2815.
  (S)-beta-Tyrosyl-[pcp] => (S)-3-Chloro-beta-tyrosyl-[pcp]. (S)-beta-Tyrosyl-[pcp] + FADH2 + Cl- + Oxygen + H+ <=> (S)-3-Chloro-beta-tyrosyl-[pcp] + FAD + 2 H2O (R11368, EC 1.14.19.-). Catalysed by flavin reductase: MicB006_4937.
  (R)-2-Aza-beta-tyrosyl-[pcp] => (R)-2-Aza-3-chloro-beta-tyrosyl-[pcp]. (R)-2-Aza-beta-tyrosyl-[pcp] + FADH2 + Cl- + Oxygen + H+ <=> (R)-2-Aza-3-chloro-beta-tyrosyl-[pcp] + FAD + 2 H2O (R11393, EC 1.14.19.-). Catalysed by flavin reductase: MicB006_4937.
  Malonyl-CoA => 3-Hydroxyhexadeca-4,6,8,10,12,14-hexaenoyl-[acp]. 8 Malonyl-CoA + 7 NADPH + 7 H+ + Acyl-carrier protein <=> 3-Hydroxyhexadeca-4,6,8,10,12,14-hexaenoyl-[acp] + 8 CoA + 8 CO2 + 6 H2O + 7 NADP+ (R11435). Catalysed by enediyne polyketide synthase: MicB006_4939.
  3-Hydroxyhexadeca-4,6,8,10,12,14-hexaenoyl-[acp] => 1,3,5,7,9,11,13-Pentadecaheptaene. 3-Hydroxyhexadeca-4,6,8,10,12,14-hexaenoyl-[acp] <=> 1,3,5,7,9,11,13-Pentadecaheptaene + CO2 + Acyl-carrier protein (R11436). Catalysed by enediyne core biosynthesis thioesterase: MicB006_4938.
  D-Mannose 1-phosphate <=> NDP-D-mannose (R11429). Catalysed by NDP-mannose synthase: MicB006_5178.
  NDP-2-amino-4-oxo-2,6-dideoxy-D-galactose <=> NDP-2-amino-2,6-dideoxy-D-galactose (R11433). Catalysed by NDP-hexose 4-ketoreductase: MicB006_4927, MicB006_5179.

[Other genes on the map]
  MicB006_0273: epoxide hydrolase [K21159]
  MicB006_4884: epoxide hydrolase [K21159]
  MicB006_4934: 2-heptaprenyl-14-naphthoquinone methyltransferase [K21172]
  MicB006_4940: hypothetical protein [K21163]
  MicB006_4941: hypothetical protein [K21162]
  MicB006_4942: UnbL [K21161]
  MicB006_4948: protein arginine N-methyltransferase 1 [K21170]
  MicB006_4952: cysteine desulfurase [K21171]
  MicB006_4953: cystathionine gamma-lyase [K21173]
  MicB006_4954: homocysteine S-methyltransferase [K21169]
  MicB006_4956: cysteine desulfurase [K21174]

[Compounds on the reference map, across all species]
L-Tyrosine; Malonyl-CoA; Chorismate; D-Mannose 1-phosphate; 6-Methylsalicylate; C-1027 Chromophore; Aromatized C-1027 chromophore; dTDP-4-dimethylamino-4,6-dideoxy-5-C-methyl-D-allose; 3,4-Dihydro-7-methoxy-2-methylene-3-oxo-2H-1,4-benzoxazine-5-carbonyl-CoA; (S)-3-Chloro-4,5-dihydroxy-beta-phenylalanyl-[pcp]; 3,4-Dihydro-7-methoxy-2-methylene-3-oxo-2H-1,4-benzoxazine-5-carboxylic acid; Calicheamicin gamma(1)I; Neocarzinostatin chromophore; 2-Amino-2-deoxyisochorismate; 3-(1-Carboxyvinyloxy)anthranilate; (S)-3-Chloro-beta-tyrosyl-[pcp]; 2-Hydroxy-7-methoxy-5-methyl-1-naphthoate; 2-Hydroxy-7-methoxy-5-methyl-1-naphthoyl-CoA; 2-Hydroxy-5-methyl-1-naphthoate; 2,7-Dihydroxy-5-methyl-1-naphthoate; Maduropeptin chromophore; Kedarcidin chromophore; 3,4-Dihydro-2-methylene-3-oxo-2H-1,4-benzoxazine-5-carboxylate; 3,4-Dihydro-7-hydroxy-2-methylene-3-oxo-2H-1,4-benzoxazine-5-carboxylate; (S)-beta-Tyrosine; (S)-beta-Tyrosyl-[pcp]; 3-(4-Hydroxyphenyl)-3-oxopropanoyl-[pcp]; 6-Methylsalicylyl-CoA; 3,6-Dimethylsalicylyl-CoA; NDP-D-mannose; NDP-4-oxo-6-deoxy-D-mannose; NDP-2,6-dideoxy-D-glycero-hex-2-enos-4-ulose; NDP-2-amino-4-oxo-2,6-dideoxy-D-galactose; NDP-2-amino-2,6-dideoxy-D-galactose; NDP-2-methylamino-2,6-dideoxy-D-galactose; 3,6,8-Trihydroxy-2-naphthoate; 3,6,7,8-Tetrahydroxy-2-naphthoate; 3-Hydroxy-6,7,8-trimethoxy-2-naphthoate; 3-Hydroxy-7,8-dimethoxy-6-isopropoxy-2-naphthoate; 3-Hydroxy-7,8-dimethoxy-6-isopropoxy-2-naphthoyl-CoA; Azatyrosine; (R)-2-Aza-beta-tyrosine; (R)-2-Aza-beta-tyrosyl-[pcp]; (R)-2-Aza-3-chloro-beta-tyrosyl-[pcp]; Calicheamicinone; Calicheamicin T0; 4-Deoxy-4-thio-alpha-D-digitoxosyl-calicheamicin T0; Calicheamicin PsAg; Calicheamicin alpha1(I); Calicheamicin alpha3(I); Orsellinate-[acp]; 2-Methoxyorsellinate-[acp]; 5-Iodo-2-methoxyorsellinate-[acp]; 3-Hydroxy-5-iodo-2-methoxyorsellinate-[acp]; 5-Iodo-2,3-dimethoxyorsellinate-[acp]; dTDP-4-hydroxyamino-4,6-dideoxy-alpha-D-glucose; dTDP-4-deoxy-4-thio-alpha-D-digitoxose; dTDP-3-O-methyl-beta-L-rhamnose; dTDP-4-ethylamino-3-O-methyl-2,4-dideoxy-L-threo-pentopyranose; 3-Hydroxyhexadeca-4,6,8,10,12,14-hexaenoyl-[acp]; 1,3,5,7,9,11,13-Pentadecaheptaene; 3-(2-Chloro-3-hydroxy-4-methoxyphenyl)-3-hydroxypropanoyl-[pcp]; dTDP-madurosamine

[Related pathways]
  Phenylalanine, tyrosine and tryptophan biosynthesis; Polyketide sugar unit biosynthesis; Pyruvate metabolism
